Histidine metabolism in Sanguibacter keddieii (strain ATCC 51767 / DSM 10542 / NCFB 3025 / ST-74)
Subsystem of Path2Models BMID000000141078, a genome-scale metabolic model of Sanguibacter keddieii (strain ATCC 51767 / DSM 10542 / NCFB 3025 / ST-74). It holds 12 reactions and 27 genes.
The model assigns no subsystems; reactions are grouped by the KEGG pathway of their KEGG reaction, so a group may be only a fragment of its pathway. Arrows are two-way because the pipeline did not curate directions.

- ATP + 5-phosphoribosyl diphosphate ⇌ diphosphate(3-) + 1-(5-phospho-D-ribosyl)-ATP in the intracellular. 1-(5-phospho-D-ribosyl)-ATP:diphosphate phospho-alpha-D-ribosyl-transferase (EC 2.4.2.17), encoded by Sked_18190 or MetaCyc_GHD3_1815_MONOMER.
- H(+) + diphosphate(3-) + 1-(5-phosphoribosyl)-5'-AMP ⇌ 1-(5-phospho-D-ribosyl)-ATP + H2O in the intracellular. Phosphoribosyl-ATP pyrophosphohydrolase (EC 3.6.1.31), encoded by Sked_18180 or MetaCyc_GHD3_1814_MONOMER.
- 3-(imidazol-4-yl)-2-oxopropyl phosphate(2-) + L-glutamate ⇌ L-histidinol phosphate(1-) + 2-oxoglutarate in the intracellular. 5-Amino-2-oxopentanoate:2-oxoglutarate aminotransferase (EC 2.6.1.9), encoded by Sked_22550 or Sked_35930 or MetaCyc_GHD3_2251_MONOMER.
- L-histidinol(1+) + phosphate ⇌ L-histidinol phosphate(1-) + H2O in the intracellular. L-Histidinol-phosphate phosphohydrolase (EC 3.1.3.15), encoded by Sked_09450 or MetaCyc_GHD3_942_MONOMER.
- 3-(imidazol-4-yl)-2-oxopropyl phosphate(2-) + H2O ⇌ D-erythro-1-(imidazol-4-yl)glycerol 3-phosphate(2-) in the intracellular. D-erythro-1-(Imidazol-4-yl)glycerol 3-phosphate hydro-lyase (EC 4.2.1.19), encoded by Sked_22540 or MetaCyc_GHD3_2250_MONOMER.
- H(+) + D-erythro-1-(imidazol-4-yl)glycerol 3-phosphate(2-) + 5-amino-1-(5-phospho-D-ribosyl)imidazole-4-carboxamide(2-) + L-glutamate ⇌ 5-[(5-phospho-1-deoxy-D-ribulos-1-ylimino)methylamino]-1-(5-phospho-D-ribosyl)imidazole-4-carboxamide + L-glutamine zwitterion in the intracellular. R04558 (EC 2.4.2.-, 4.1.3.-), encoded by Sked_20830 or Sked_22520 or MetaCyc_GHD3_2079_MONOMER or MetaCyc_GHD3_2248_MONOMER.
- 1-(5-phospho-D-ribosyl)-5-[(5-phospho-D-ribosylamino)methylideneamino]imidazole-4-carboxamide(4-) ⇌ 5-[(5-phospho-1-deoxy-D-ribulos-1-ylimino)methylamino]-1-(5-phospho-D-ribosyl)imidazole-4-carboxamide in the intracellular. N-(5'-Phospho-D-ribosylformimino)-5-amino-1- (5''-phospho-D-ribosyl)-4-imidazolecarboxamide ketol-isomerase (EC 5.3.1.16), encoded by Sked_22510 or MetaCyc_GHD3_2247_MONOMER.
- 1-(5-phospho-D-ribosyl)-5-[(5-phospho-D-ribosylamino)methylideneamino]imidazole-4-carboxamide(4-) ⇌ 1-(5-phosphoribosyl)-5'-AMP + H2O in the intracellular. 1-(5-phospho-D-ribosyl)-AMP 1,6-hydrolase (EC 3.5.4.19), encoded by Sked_20790 or MetaCyc_GHD3_2075_MONOMER.
- H(+) + S-adenosyl-L-homocysteine + N(pros)-methyl-L-histidine ⇌ L-histidine zwitterion + S-adenosyl-L-methionine in the intracellular. S-adenosyl-L-methionine:L-histidine N-methyltransferase (EC 2.1.1.-), encoded by Sked_16200 or Sked_21660.
- H2O + L-histidinal + NAD(+) ⇌ 2 H(+) + NADH(2-) + L-histidine zwitterion in the intracellular. L-histidinal:NAD+ oxidoreductase (EC 1.1.1.23), encoded by Sked_22650 or MetaCyc_GHD3_2261_MONOMER.
- 2 H(+) + NADH(2-) + imidazole-4-acetate ⇌ imidazole-4-acetaldehyde + H2O + NAD(+) in the intracellular. Imidazole acetaldehyde:NAD+ oxidoreductase (EC 1.2.1.3), encoded by Sked_13410 or MetaCyc_GHD3_2851_MONOMER or MetaCyc_GHD3_3341_MONOMER or MetaCyc_GHD3_1338_MONOMER.
- H(+) + NADH(2-) + L-histidinal ⇌ L-histidinol(1+) + NAD(+) in the intracellular. L-Histidinol:NAD+ oxidoreductase (EC 1.1.1.23), encoded by Sked_22650 or MetaCyc_GHD3_2261_MONOMER.

Genes: Sked_13410, MetaCyc_GHD3_2851_MONOMER, MetaCyc_GHD3_3341_MONOMER, MetaCyc_GHD3_1338_MONOMER, Sked_18190, MetaCyc_GHD3_1815_MONOMER, Sked_22650, MetaCyc_GHD3_2261_MONOMER, Sked_09450, MetaCyc_GHD3_942_MONOMER, Sked_22550, Sked_35930, MetaCyc_GHD3_2251_MONOMER, Sked_22540, MetaCyc_GHD3_2250_MONOMER, Sked_22510, MetaCyc_GHD3_2247_MONOMER, Sked_20790, MetaCyc_GHD3_2075_MONOMER, Sked_18180, MetaCyc_GHD3_1814_MONOMER, Sked_20830, Sked_22520, MetaCyc_GHD3_2079_MONOMER, MetaCyc_GHD3_2248_MONOMER, Sked_16200, Sked_21660